AGORA2 Escherichia coli P0299483 1: Fatty acid synthesis
Organism: Escherichia coli P0299483 1
126 reactions and 9 genes.

1. 2-methylpropionyl-ACPmalonyl-[acyl-carrier-protein] C-acyltransferase (decarboxylating) (3OAS2M3), EC 2.3.1.41
   2-methylpropionyl-ACP,isobutyryl-ACP + proton + Malonyl-[acyl-carrier protein] -> 4-methyl-3-oxo-pentanoyl-ACP + acyl carrier protein + Carbon dioxide  (cytosol)
   Genes: ECP02994831_RS07040 and ECP02994831_RS07020

2. 4-methyl-3-oxo-pentanoyl-ACPNADP+ oxidoreductase (3OAR4M5), EC 1.1.1.100
   4-methyl-3-oxo-pentanoyl-ACP + proton + Nicotinamide adenine dinucleotide phosphate - reduced <-> 4-methyl-3-hydroxy-pentanoyl-ACP + Nicotinamide adenine dinucleotide phosphate  (cytosol)
   Genes: ECP02994831_RS07030

3. 3-methylbutanoyl-ACPmalonyl-[acyl-carrier-protein] C-acyltransferase (decarboxylating) (3OAS3M4), EC 2.3.1.41
   3-methylbutanoyl-ACP,isovaleryl-ACP + proton + Malonyl-[acyl-carrier protein] -> 5-methyl-3-oxo-hexanoyl-ACP + acyl carrier protein + Carbon dioxide  (cytosol)
   Genes: ECP02994831_RS07040 and ECP02994831_RS07020

4. 5-methyl-3-oxo-hexanoyl-ACPNADP+ oxidoreductase (3OAR5M6), EC 1.1.1.100
   5-methyl-3-oxo-hexanoyl-ACP + proton + Nicotinamide adenine dinucleotide phosphate - reduced <-> 5-methyl-3-hydroxy-hexanoyl-ACP + Nicotinamide adenine dinucleotide phosphate  (cytosol)
   Genes: ECP02994831_RS07030

5. 5-methyl-3-hydroxy-hexanoyl-ACP hydro-lyase (3HAD5M6), EC 4.2.1.59
   5-methyl-3-hydroxy-hexanoyl-ACP -> 5-methyl-trans-hex-2-enoyl-ACP + Water  (cytosol)

6. 5-methyl-trans-hex-2-enoyl-ACPNAD+ oxidoreductase (A-specific) (EAR5M6x), EC 1.3.1.9
   5-methyl-trans-hex-2-enoyl-ACP + proton + Nicotinamide adenine dinucleotide - reduced -> 5-methyl-hexanoyl-ACP + Nicotinamide adenine dinucleotide  (cytosol)
   Genes: ECP02994831_RS08065

7. 5-methyl-hexanoyl-ACPmalonyl-[acyl-carrier-protein] C-acyltransferase (decarboxylating) (3OAS5M6), EC 2.3.1.41
   5-methyl-hexanoyl-ACP + proton + Malonyl-[acyl-carrier protein] -> 7-methyl-3-oxo-octanoyl-ACP + acyl carrier protein + Carbon dioxide  (cytosol)
   Genes: ECP02994831_RS07040 and ECP02994831_RS07020

8. 7-methyl-3-oxo-octanoyl-ACPNADP+ oxidoreductase (3OAR7M8), EC 1.1.1.100
   7-methyl-3-oxo-octanoyl-ACP + proton + Nicotinamide adenine dinucleotide phosphate - reduced <-> 7-methyl-3-hydroxy-octanoyl-ACP + Nicotinamide adenine dinucleotide phosphate  (cytosol)
   Genes: ECP02994831_RS07030

9. 7-methyl-3-hydroxy-octanoyl-ACP hydro-lyase (3HAD7M8), EC 4.2.1.59
   7-methyl-3-hydroxy-octanoyl-ACP -> 7-methyl-trans-oct-2-enoyl-ACP + Water  (cytosol)

10. 7-methyl-trans-oct-2-enoyl-ACPNAD+ oxidoreductase (A-specific) (EAR7M8x), EC 1.3.1.9
   7-methyl-trans-oct-2-enoyl-ACP + proton + Nicotinamide adenine dinucleotide - reduced -> 7-methyl-octanoyl-ACP + Nicotinamide adenine dinucleotide  (cytosol)
   Genes: ECP02994831_RS08065

11. 7-methyl-octanoyl-ACPmalonyl-[acyl-carrier-protein] C-acyltransferase (decarboxylating) (3OAS7M8), EC 2.3.1.41
   7-methyl-octanoyl-ACP + proton + Malonyl-[acyl-carrier protein] -> 9-methyl-3-oxo-decanoyl-ACP + acyl carrier protein + Carbon dioxide  (cytosol)
   Genes: ECP02994831_RS07020 and ECP02994831_RS07040

12. 9-methyl-3-oxo-decanoyl-ACPNADP+ oxidoreductase (3OAR9M10), EC 1.1.1.100
   9-methyl-3-oxo-decanoyl-ACP + proton + Nicotinamide adenine dinucleotide phosphate - reduced <-> 9-methyl-3-hydroxy-decanoyl-ACP + Nicotinamide adenine dinucleotide phosphate  (cytosol)
   Genes: ECP02994831_RS07030

13. 9-methyl-3-hydroxy-decanoyl-ACP hydro-lyase (3HAD9M10), EC 4.2.1.59
   9-methyl-3-hydroxy-decanoyl-ACP -> 9-methyl-trans-dec-2-enoyl-ACP + Water  (cytosol)

14. 9-methyl-trans-dec-2-enoyl-ACPNAD+ oxidoreductase (A-specific) (EAR9M10x), EC 1.3.1.9
   9-methyl-trans-dec-2-enoyl-ACP + proton + Nicotinamide adenine dinucleotide - reduced -> 9-methyl-decanoyl-ACP + Nicotinamide adenine dinucleotide  (cytosol)
   Genes: ECP02994831_RS08065

15. 9-methyl-decanoyl-ACPmalonyl-[acyl-carrier-protein] C-acyltransferase (decarboxylating) (3OAS9M10), EC 2.3.1.41
   9-methyl-decanoyl-ACP + proton + Malonyl-[acyl-carrier protein] -> 11-methyl-3-oxo-dodecanoyl-ACP + acyl carrier protein + Carbon dioxide  (cytosol)
   Genes: ECP02994831_RS07040 and ECP02994831_RS07020

16. 11-methyl-3-oxo-dodecanoyl-ACPNADP+ oxidoreductase (3OAR11M12), EC 1.1.1.100
   11-methyl-3-oxo-dodecanoyl-ACP + proton + Nicotinamide adenine dinucleotide phosphate - reduced <-> 11-methyl-3-hydroxy-dodecanoyl-ACP + Nicotinamide adenine dinucleotide phosphate  (cytosol)
   Genes: ECP02994831_RS07030

17. 11-methyl-3-hydroxy-dodecanoyl-ACP hydro-lyase (3HAD11M12), EC 4.2.1.59
   11-methyl-3-hydroxy-dodecanoyl-ACP -> 11-methyl-trans-dodec-2-enoyl-ACP + Water  (cytosol)

18. 11-methyl-trans-dodec-2-enoyl-ACPNAD+ oxidoreductase (A-specific) (EAR11M12x), EC 1.3.1.9
   11-methyl-trans-dodec-2-enoyl-ACP + proton + Nicotinamide adenine dinucleotide - reduced -> 11-methyl-dodecanoyl-ACP + Nicotinamide adenine dinucleotide  (cytosol)
   Genes: ECP02994831_RS08065

19. 11-methyl-dodecanoyl-ACPmalonyl-[acyl-carrier-protein] C-acyltransferase (decarboxylating) (3OAS11M12), EC 2.3.1.41
   11-methyl-dodecanoyl-ACP + proton + Malonyl-[acyl-carrier protein] -> 13-methyl-3-oxo-tetra-decanoyl-ACP + acyl carrier protein + Carbon dioxide  (cytosol)
   Genes: ECP02994831_RS07020 and ECP02994831_RS07040

20. 13-methyl-3-oxo-tetra-decanoyl-ACPNADP+ oxidoreductase (3OAR13M14), EC 1.1.1.100
   13-methyl-3-oxo-tetra-decanoyl-ACP + proton + Nicotinamide adenine dinucleotide phosphate - reduced <-> 13-methyl-3-hydroxy-tetra-decanoyl-ACP + Nicotinamide adenine dinucleotide phosphate  (cytosol)
   Genes: ECP02994831_RS07030

21. 13-methyl-3-hydroxy-tetra-decanoyl-ACP hydro-lyase (3HAD13M14), EC 4.2.1.59
   13-methyl-3-hydroxy-tetra-decanoyl-ACP -> 13-methyl-trans-tetra-dec-2-enoyl-ACP + Water  (cytosol)

22. 13-methyl-trans-tetra-dec-2-enoyl-ACPNAD+ oxidoreductase (A-specific) (EAR13M14x), EC 1.3.1.9
   13-methyl-trans-tetra-dec-2-enoyl-ACP + proton + Nicotinamide adenine dinucleotide - reduced -> 13-methyl-tetra-decanoyl-ACP + Nicotinamide adenine dinucleotide  (cytosol)
   Genes: ECP02994831_RS08065

23. 13-methyl-tetra-decanoyl-ACPmalonyl-[acyl-carrier-protein] C-acyltransferase (decarboxylating) (3OAS13M14), EC 2.3.1.41
   13-methyl-tetra-decanoyl-ACP + proton + Malonyl-[acyl-carrier protein] -> 15-methyl-3-oxo-hexa-decanoyl-ACP + acyl carrier protein + Carbon dioxide  (cytosol)
   Genes: ECP02994831_RS07020 and ECP02994831_RS07040

24. 15-methyl-3-oxo-hexa-decanoyl-ACPNADP+ oxidoreductase (3OAR15M16), EC 1.1.1.100
   15-methyl-3-oxo-hexa-decanoyl-ACP + proton + Nicotinamide adenine dinucleotide phosphate - reduced <-> 15-methyl-3-hydroxy-hexa-decanoyl-ACP + Nicotinamide adenine dinucleotide phosphate  (cytosol)
   Genes: ECP02994831_RS07030

25. 15-methyl-3-hydroxy-hexa-decanoyl-ACP hydro-lyase (3HAD15M16), EC 4.2.1.59
   15-methyl-3-hydroxy-hexa-decanoyl-ACP -> 15-methyl-trans-hexa-dec-2-enoyl-ACP + Water  (cytosol)

26. 15-methyl-trans-hexa-dec-2-enoyl-ACPNAD+ oxidoreductase (A-specific) (EAR15M16x), EC 1.3.1.9
   15-methyl-trans-hexa-dec-2-enoyl-ACP + proton + Nicotinamide adenine dinucleotide - reduced -> 15-methyl-hexa-decanoyl-ACP + Nicotinamide adenine dinucleotide  (cytosol)
   Genes: ECP02994831_RS08065

27. 4-methyl-3-oxo-hexanoyl-ACPmalonyl-[acyl-carrier-protein] C-acyltransferase (decarboxylating) (3OAS4M3O6), EC 2.3.1.41
   2-methylbutanoyl-ACP,2-methylbutyryl-ACP + proton + Malonyl-[acyl-carrier protein] -> 4-methyl-3-oxo-hexanoyl-ACP + acyl carrier protein + Carbon dioxide  (cytosol)
   Genes: ECP02994831_RS07040 and ECP02994831_RS07020

28. 4-methyl-3-oxo-hexanoyl-ACPNADP+ oxidoreductase (3OAR4M6), EC 1.1.1.100
   4-methyl-3-oxo-hexanoyl-ACP + proton + Nicotinamide adenine dinucleotide phosphate - reduced <-> 4-methyl-3-hydroxy-hexanoyl-ACP + Nicotinamide adenine dinucleotide phosphate  (cytosol)
   Genes: ECP02994831_RS07030

29. 4-methyl-3-hydroxy-hexanoyl-ACP hydro-lyase (3HAD4M6), EC 4.2.1.59
   4-methyl-3-hydroxy-hexanoyl-ACP -> 4-methyl-trans-hex-2-enoyl-ACP + Water  (cytosol)

30. 4-methyl-trans-hex-2-enoyl-ACPNAD+ oxidoreductase (A-specific) (EAR4M6x), EC 1.3.1.9
   4-methyl-trans-hex-2-enoyl-ACP + proton + Nicotinamide adenine dinucleotide - reduced -> 4-methyl-hexanoyl-ACP + Nicotinamide adenine dinucleotide  (cytosol)
   Genes: ECP02994831_RS08065

31. 4-methyl-hexanoyl-ACPmalonyl-[acyl-carrier-protein] C-acyltransferase (decarboxylating) (3OAS4M6), EC 2.3.1.41
   4-methyl-hexanoyl-ACP + proton + Malonyl-[acyl-carrier protein] -> 6-methyl-3-oxo-octanoyl-ACP + acyl carrier protein + Carbon dioxide  (cytosol)
   Genes: ECP02994831_RS07020 and ECP02994831_RS07040

32. 6-methyl-3-oxo-octanoyl-ACPNADP+ oxidoreductase (3OAR6M8), EC 1.1.1.100
   6-methyl-3-oxo-octanoyl-ACP + proton + Nicotinamide adenine dinucleotide phosphate - reduced <-> 6-methyl-3-hydroxy-octanoyl-ACP + Nicotinamide adenine dinucleotide phosphate  (cytosol)
   Genes: ECP02994831_RS07030

33. 6-methyl-3-hydroxy-octanoyl-ACP hydro-lyase (3HAD6M8), EC 4.2.1.59
   6-methyl-3-hydroxy-octanoyl-ACP -> 6-methyl-trans-oct-2-enoyl-ACP + Water  (cytosol)

34. 6-methyl-trans-oct-2-enoyl-ACPNAD+ oxidoreductase (A-specific) (EAR6M8x), EC 1.3.1.9
   6-methyl-trans-oct-2-enoyl-ACP + proton + Nicotinamide adenine dinucleotide - reduced -> 6-methyl-octanoyl-ACP + Nicotinamide adenine dinucleotide  (cytosol)
   Genes: ECP02994831_RS08065

35. 6-methyl-octanoyl-ACPmalonyl-[acyl-carrier-protein] C-acyltransferase (decarboxylating) (3OAS6M8), EC 2.3.1.41
   6-methyl-octanoyl-ACP + proton + Malonyl-[acyl-carrier protein] -> 8-methyl-3-oxo-decanoyl-ACP + acyl carrier protein + Carbon dioxide  (cytosol)
   Genes: ECP02994831_RS07040 and ECP02994831_RS07020

36. 8-methyl-3-oxo-decanoyl-ACPNADP+ oxidoreductase (3OAR8M10), EC 1.1.1.100
   8-methyl-3-oxo-decanoyl-ACP + proton + Nicotinamide adenine dinucleotide phosphate - reduced <-> 8-methyl-3-hydroxy-decanoyl-ACP + Nicotinamide adenine dinucleotide phosphate  (cytosol)
   Genes: ECP02994831_RS07030

37. 8-methyl-3-hydroxy-decanoyl-ACP hydro-lyase (3HAD8M10), EC 4.2.1.59
   8-methyl-3-hydroxy-decanoyl-ACP -> 8-methyl-trans-dec-2-enoyl-ACP + Water  (cytosol)

38. 8-methyl-trans-dec-2-enoyl-ACPNAD+ oxidoreductase (A-specific) (EAR8M10x), EC 1.3.1.9
   8-methyl-trans-dec-2-enoyl-ACP + proton + Nicotinamide adenine dinucleotide - reduced -> 8-methyl-decanoyl-ACP + Nicotinamide adenine dinucleotide  (cytosol)
   Genes: ECP02994831_RS08065

39. 8-methyl-decanoyl-ACPmalonyl-[acyl-carrier-protein] C-acyltransferase (decarboxylating) (3OAS8M10), EC 2.3.1.41
   8-methyl-decanoyl-ACP + proton + Malonyl-[acyl-carrier protein] -> 10-methyl-3-oxo-dodecanoyl-ACP + acyl carrier protein + Carbon dioxide  (cytosol)
   Genes: ECP02994831_RS07020 and ECP02994831_RS07040

40. 10-methyl-3-oxo-dodecanoyl-ACPNADP+ oxidoreductase (3OAR10M12), EC 1.1.1.100
   10-methyl-3-oxo-dodecanoyl-ACP + proton + Nicotinamide adenine dinucleotide phosphate - reduced <-> 10-methyl-3-hydroxy-dodecanoyl-ACP + Nicotinamide adenine dinucleotide phosphate  (cytosol)
   Genes: ECP02994831_RS07030

41. 10-methyl-3-hydroxy-dodecanoyl-ACP hydro-lyase (3HAD10M12), EC 4.2.1.59
   10-methyl-3-hydroxy-dodecanoyl-ACP -> 10-methyl-trans-dodec-2-enoyl-ACP + Water  (cytosol)

42. 10-methyl-trans-dodec-2-enoyl-ACPNAD+ oxidoreductase (A-specific) (EAR10M12x), EC 1.3.1.9
   10-methyl-trans-dodec-2-enoyl-ACP + proton + Nicotinamide adenine dinucleotide - reduced -> 10-methyl-dodecanoyl-ACP + Nicotinamide adenine dinucleotide  (cytosol)
   Genes: ECP02994831_RS08065

43. 10-methyl-dodecanoyl-ACPmalonyl-[acyl-carrier-protein] C-acyltransferase (decarboxylating) (3OAS10M12), EC 2.3.1.41
   10-methyl-dodecanoyl-ACP + proton + Malonyl-[acyl-carrier protein] -> 12-methyl-3-oxo-tetra-decanoyl-ACP + acyl carrier protein + Carbon dioxide  (cytosol)
   Genes: ECP02994831_RS07040 and ECP02994831_RS07020

44. 12-methyl-3-oxo-tetra-decanoyl-ACPNADP+ oxidoreductase (3OAR12M14), EC 1.1.1.100
   12-methyl-3-oxo-tetra-decanoyl-ACP + proton + Nicotinamide adenine dinucleotide phosphate - reduced <-> 12-methyl-3-hydroxy-tetra-decanoyl-ACP + Nicotinamide adenine dinucleotide phosphate  (cytosol)
   Genes: ECP02994831_RS07030

45. 12-methyl-3-hydroxy-tetra-decanoyl-ACP hydro-lyase (3HAD12M14), EC 4.2.1.59
   12-methyl-3-hydroxy-tetra-decanoyl-ACP -> 12-methyl-trans-tetra-dec-2-enoyl-ACP + Water  (cytosol)

46. 12-methyl-trans-tetra-dec-2-enoyl-ACPNAD+ oxidoreductase (A-specific) (EAR12M14x), EC 1.3.1.9
   12-methyl-trans-tetra-dec-2-enoyl-ACP + proton + Nicotinamide adenine dinucleotide - reduced -> 12-methyl-tetra-decanoyl-ACP + Nicotinamide adenine dinucleotide  (cytosol)
   Genes: ECP02994831_RS08065

47. 12-methyl-tetra-decanoyl-ACPmalonyl-[acyl-carrier-protein] C-acyltransferase (decarboxylating) (3OAS12M14), EC 2.3.1.41
   12-methyl-tetra-decanoyl-ACP + proton + Malonyl-[acyl-carrier protein] -> 14-methyl-3-oxo-hexa-decanoyl-ACP + acyl carrier protein + Carbon dioxide  (cytosol)
   Genes: ECP02994831_RS07020 and ECP02994831_RS07040

48. 14-methyl-3-oxo-hexa-decanoyl-ACPNADP+ oxidoreductase (3OAR14M16), EC 1.1.1.100
   14-methyl-3-oxo-hexa-decanoyl-ACP + proton + Nicotinamide adenine dinucleotide phosphate - reduced <-> 14-methyl-3-hydroxy-hexa-decanoyl-ACP + Nicotinamide adenine dinucleotide phosphate  (cytosol)
   Genes: ECP02994831_RS07030

49. 14-methyl-3-hydroxy-hexa-decanoyl-ACP hydro-lyase (3HAD14M16), EC 4.2.1.59
   14-methyl-3-hydroxy-hexa-decanoyl-ACP -> 14-methyl-trans-hexa-dec-2-enoyl-ACP + Water  (cytosol)

50. 14-methyl-trans-hexa-dec-2-enoyl-ACPNAD+ oxidoreductase (A-specific) (EAR14M16x), EC 1.3.1.9
   14-methyl-trans-hexa-dec-2-enoyl-ACP + proton + Nicotinamide adenine dinucleotide - reduced -> 14-methyl-hexa-decanoyl-ACP + Nicotinamide adenine dinucleotide  (cytosol)
   Genes: ECP02994831_RS08065

51. 10-methyl-trans-undec-2-enoyl-ACPNAD+ oxidoreductase (A-specific) (EAR10M11x), EC 1.3.1.9
   10-methyl-trans-undec-2-enoyl-ACP + proton + Nicotinamide adenine dinucleotide - reduced -> 10-methyl-undecanoyl-ACP + Nicotinamide adenine dinucleotide  (cytosol)
   Genes: ECP02994831_RS08065

52. 10-methyl-undecanoyl-ACPmalonyl-[acyl-carrier-protein] C-acyltransferase (decarboxylating) (3OAS10M11), EC 2.3.1.41
   10-methyl-undecanoyl-ACP + proton + Malonyl-[acyl-carrier protein] -> 12-methyl-3-oxo-tridecanoyl-ACP + acyl carrier protein + Carbon dioxide  (cytosol)
   Genes: ECP02994831_RS07040 and ECP02994831_RS07020

53. 12-methyl-3-oxo-tridecanoyl-ACPNADP+ oxidoreductase (3OAR12M13), EC 1.1.1.100
   12-methyl-3-oxo-tridecanoyl-ACP + proton + Nicotinamide adenine dinucleotide phosphate - reduced <-> 12-methyl-3-hydroxy-tridecanoyl-ACP + Nicotinamide adenine dinucleotide phosphate  (cytosol)
   Genes: ECP02994831_RS07030

54. 12-methyl-trans-tridec-2-enoyl-ACPNAD+ oxidoreductase (A-specific) (EAR12M13x), EC 1.3.1.9
   12-methyl-trans-tridec-2-enoyl-ACP + proton + Nicotinamide adenine dinucleotide - reduced -> 12-methyl-tridecanoyl-ACP + Nicotinamide adenine dinucleotide  (cytosol)
   Genes: ECP02994831_RS08065

55. 12-methyl-tridecanoyl-ACPmalonyl-[acyl-carrier-protein] C-acyltransferase (decarboxylating) (3OAS12M13), EC 2.3.1.41
   12-methyl-tridecanoyl-ACP + proton + Malonyl-[acyl-carrier protein] -> 14-methyl-3-oxo-pentadecanoyl-ACP + acyl carrier protein + Carbon dioxide  (cytosol)
   Genes: ECP02994831_RS07020 and ECP02994831_RS07040

56. 14-methyl-3-oxo-pentadecanoyl-ACPNADP+ oxidoreductase (3OAR14M15), EC 1.1.1.100
   14-methyl-3-oxo-pentadecanoyl-ACP + proton + Nicotinamide adenine dinucleotide phosphate - reduced <-> 14-methyl-3-hydroxy-pentadecanoyl-ACP + Nicotinamide adenine dinucleotide phosphate  (cytosol)
   Genes: ECP02994831_RS07030

57. 14-methyl-trans-pentadec-2-enoyl-ACPNAD+ oxidoreductase (A-specific) (EAR14M15x), EC 1.3.1.9
   14-methyl-trans-pentadec-2-enoyl-ACP + proton + Nicotinamide adenine dinucleotide - reduced -> 14-methyl-pentadecanoyl-ACP + Nicotinamide adenine dinucleotide  (cytosol)
   Genes: ECP02994831_RS08065

58. 4-methyl-trans-pent-2-enoyl-ACPNAD+ oxidoreductase (A-specific) (EAR4M5x), EC 1.3.1.9
   4-methyl-trans-pent-2-enoyl-ACP + proton + Nicotinamide adenine dinucleotide - reduced -> 4-methyl-pentanoyl-ACP + Nicotinamide adenine dinucleotide  (cytosol)
   Genes: ECP02994831_RS08065

59. 4-methyl-pentanoyl-ACPmalonyl-[acyl-carrier-protein] C-acyltransferase (decarboxylating) (3OAS4M5), EC 2.3.1.41
   4-methyl-pentanoyl-ACP + proton + Malonyl-[acyl-carrier protein] -> 6-methyl-3-oxo-heptanoyl-ACP + acyl carrier protein + Carbon dioxide  (cytosol)
   Genes: ECP02994831_RS07040 and ECP02994831_RS07020

60. 6-methyl-3-oxo-heptanoyl-ACPNADP+ oxidoreductase (3OAR6M7), EC 1.1.1.100
   6-methyl-3-oxo-heptanoyl-ACP + proton + Nicotinamide adenine dinucleotide phosphate - reduced <-> 6-methyl-3-hydroxy-heptanoyl-ACP + Nicotinamide adenine dinucleotide phosphate  (cytosol)
   Genes: ECP02994831_RS07030

61. 6-methyl-trans-hept-2-enoyl-ACPNAD+ oxidoreductase (A-specific) (EAR6M7x), EC 1.3.1.9
   6-methyl-trans-hept-2-enoyl-ACP + proton + Nicotinamide adenine dinucleotide - reduced -> 6-methyl-heptanoyl-ACP + Nicotinamide adenine dinucleotide  (cytosol)
   Genes: ECP02994831_RS08065

62. 6-methyl-heptanoyl-ACPmalonyl-[acyl-carrier-protein] C-acyltransferase (decarboxylating) (3OAS6M7), EC 2.3.1.41
   6-methyl-heptanoyl-ACP + proton + Malonyl-[acyl-carrier protein] -> 8-methyl-3-oxo-nonanoyl-ACP + acyl carrier protein + Carbon dioxide  (cytosol)
   Genes: ECP02994831_RS07040 and ECP02994831_RS07020

63. 8-methyl-3-oxo-nonanoyl-ACPNADP+ oxidoreductase (3OAR8M9), EC 1.1.1.100
   8-methyl-3-oxo-nonanoyl-ACP + proton + Nicotinamide adenine dinucleotide phosphate - reduced <-> 8-methyl-3-hydroxy-nonanoyl-ACP + Nicotinamide adenine dinucleotide phosphate  (cytosol)
   Genes: ECP02994831_RS07030

64. 8-methyl-trans-non-2-enoyl-ACPNAD+ oxidoreductase (A-specific) (EAR8M9x), EC 1.3.1.9
   8-methyl-trans-non-2-enoyl-ACP + proton + Nicotinamide adenine dinucleotide - reduced -> 8-methyl-nonanoyl-ACP + Nicotinamide adenine dinucleotide  (cytosol)
   Genes: ECP02994831_RS08065

65. 8-methyl-nonanoyl-ACPmalonyl-[acyl-carrier-protein] C-acyltransferase (decarboxylating) (3OAS8M9), EC 2.3.1.41
   8-methyl-nonanoyl-ACP + proton + Malonyl-[acyl-carrier protein] -> 10-methyl-3-oxo-undecanoyl-ACP + acyl carrier protein + Carbon dioxide  (cytosol)
   Genes: ECP02994831_RS07020 and ECP02994831_RS07040

66. 10-methyl-3-oxo-undecanoyl-ACPNADP+ oxidoreductase (3OAR10M11), EC 1.1.1.100
   10-methyl-3-oxo-undecanoyl-ACP + proton + Nicotinamide adenine dinucleotide phosphate - reduced <-> 10-methyl-3-hydroxy-undecanoyl-ACP + Nicotinamide adenine dinucleotide phosphate  (cytosol)
   Genes: ECP02994831_RS07030

67. 3-hydroxyacyl-CoA dehydratase (3-hydroxyisobutyryl-CoA) (ECOAH12), EC 4.2.1.17
   2-Methylprop-2-enoyl-CoA + Water -> (S)-3-Hydroxyisobutyryl-CoA  (cytosol)
   Genes: ECP02994831_RS22735 or ECP02994831_RS13700

68. 2-Methylprop-2-enoyl-CoA (2-Methylbut-2-enoyl-CoA) (ECOAH9), EC 4.2.1.17
   2-methylcrotonoyl-CoA(4-) + Water <-> (2S,3S)-3-hydroxy-2-methylbutanoyl-CoA(4-)  (cytosol)
   Genes: ECP02994831_RS22735 or ECP02994831_RS13700

69. 3-hydroxyacyl-CoA dehydrogenase (2-Methylacetoacetyl-CoA) (HACD9), EC 1.1.1.35
   (2S,3S)-3-hydroxy-2-methylbutanoyl-CoA(4-) + Nicotinamide adenine dinucleotide <-> 2-methylacetoacetyl-CoA(4-) + proton + Nicotinamide adenine dinucleotide - reduced  (cytosol)
   Genes: (ECP02994831_RS22735 or ECP02994831_RS13700 or ECP02994831_RS08935) and unknown gene

70. Fatty-Acid- Coenzyme A Ligase (Tetradecanoate) (FACOAL140i), EC 6.2.1.3
   ATP + Coenzyme A + tetradecanoate (n-C14:0) -> AMP + Diphosphate + Tetradecanoyl-CoA (n-C14:0CoA)  (cytosol)
   Genes: ECP02994831_RS10570

71. C160 Fatty Acid Activation (FACOAL160i), EC 6.2.1.3
   ATP + Coenzyme A + Hexadecanoate (n-C16:0) -> AMP + Palmitoyl-CoA (n-C16:0CoA) + Diphosphate  (cytosol)
   Genes: ECP02994831_RS10570

72. Fatty-Acid- Coenzyme A Ligase (Hexadecenoate) (FACOAL161)
   ATP + Coenzyme A + Hexadecenoate (n-C16:1) <-> AMP + Hexadecenoyl-CoA (n-C16:1CoA) + Diphosphate  (cytosol)
   Genes: ECP02994831_RS10570

73. C180 Fatty Acid Activation (FACOAL180i), EC 6.2.1.3
   ATP + Coenzyme A + octadecanoate (n-C18:0) -> AMP + Diphosphate + Stearoyl-CoA (n-C18:0CoA)  (cytosol)
   Genes: ECP02994831_RS10570

74. C181 Fatty Acid Activation (FACOAL181i), EC 6.2.1.3
   ATP + Coenzyme A + octadecenoate (n-C18:1) -> AMP + Octadecenoyl-CoA (n-C18:1CoA) + Diphosphate  (cytosol)
   Genes: ECP02994831_RS10570

75. fatty-acid--CoA ligase (ANTEISO15) (FACOALAI15), EC 6.2.1.3
   ATP + Coenzyme A + Fatty acid (Anteiso-C15:0) <-> fa4coa,Anteiso-C15:0 CoA Anteisopentadecanoyl-CoA + AMP + Diphosphate  (cytosol)
   Genes: ECP02994831_RS10570

76. fatty-acid--CoA ligase (ANTEISO17) (FACOALAI17), EC 6.2.1.3
   ATP + Coenzyme A + Fatty acid (Anteiso-C17:0) <-> fa12coa,Anteiso-C17:0 CoA Anteisoheptadecanoyl-CoA + AMP + Diphosphate  (cytosol)
   Genes: ECP02994831_RS10570

77. fatty-acid--CoA ligase (ISO14) (FACOALI14), EC 6.2.1.3
   ATP + Coenzyme A + Fatty acid (Iso-C14:0) <-> AMP + fa1coa,Iso-C14:0 CoA Isotetradecanoyl-CoA + Diphosphate  (cytosol)
   Genes: ECP02994831_RS10570

78. fatty-acid--CoA ligase (ISO15) (FACOALI15), EC 6.2.1.3
   ATP + Coenzyme A + Fatty acid (Iso-C15:0) <-> AMP + fa3coa,Iso-C15:0 CoA Isopentadecanoyl-CoA + Diphosphate  (cytosol)
   Genes: ECP02994831_RS10570

79. fatty-acid--CoA ligase (ISO16) (FACOALI16), EC 6.2.1.3
   ATP + Coenzyme A + Fatty acid (iso-C16:0) <-> AMP + fa6coa,Iso-C16:0 CoA Isohexadecanoyl-CoA + Diphosphate  (cytosol)
   Genes: ECP02994831_RS10570

80. fatty-acid--CoA ligase (ISO17) (FACOALI17), EC 6.2.1.3
   ATP + Coenzyme A + Fatty acid (Iso-C17:0) <-> AMP + fa11coa, Iso-C17:0 CoA Isoheptadecanoyl-CoA + Diphosphate  (cytosol)
   Genes: ECP02994831_RS10570

81. 3-hydroxyacyl-CoA dehydrogenase (acetoacetyl-CoA) (HACD1), EC 1.1.1.35
   Acetoacetyl-CoA + proton + Nicotinamide adenine dinucleotide - reduced <-> (S)-3-hydroxybutanoyl-CoA(4-) + Nicotinamide adenine dinucleotide  (cytosol)
   Genes: unknown gene and (ECP02994831_RS08935 or ECP02994831_RS22735 or ECP02994831_RS13700)

82. 3-hydroxyacyl-CoA dehydratase (3-hydroxybutanoyl-CoA) (ECOAH1), EC 4.2.1.17
   (S)-3-hydroxybutanoyl-CoA(4-) <-> crotonoyl-CoA(4-) + Water  (cytosol)
   Genes: ECP02994831_RS22735 or ECP02994831_RS13700

83. 3-hydroxyacyl-CoA dehydrogenase (3-oxohexanoyl-CoA) (HACD2), EC 1.1.1.35
   3-Oxohexanoyl-CoA + proton + Nicotinamide adenine dinucleotide - reduced <-> (S)-3-Hydroxyhexanoyl-CoA + Nicotinamide adenine dinucleotide  (cytosol)
   Genes: unknown gene and (ECP02994831_RS08935 or ECP02994831_RS22735 or ECP02994831_RS13700)

84. 3-hydroxyacyl-CoA dehydrogenase (3-oxooctanoyl-CoA) (HACD3), EC 1.1.1.35
   3-Oxooctanoyl-CoA + proton + Nicotinamide adenine dinucleotide - reduced <-> (S)-3-Hydroxyoctanoyl-CoA + Nicotinamide adenine dinucleotide  (cytosol)
   Genes: (ECP02994831_RS13700 or ECP02994831_RS22735 or ECP02994831_RS08935) and unknown gene

85. 3-hydroxyacyl-CoA dehydratase (3-hydroxyoctanoyl-CoA) (ECOAH3), EC 4.2.1.17
   (S)-3-Hydroxyoctanoyl-CoA <-> Water + trans-Oct-2-enoyl-CoA  (cytosol)
   Genes: ECP02994831_RS13700 or ECP02994831_RS22735

86. 3-hydroxyacyl-CoA dehydrogenase (3-oxodecanoyl-CoA) (HACD4), EC 1.1.1.35
   3-Oxodecanoyl-CoA + proton + Nicotinamide adenine dinucleotide - reduced <-> (S)-3-Hydroxydecanoyl-CoA + Nicotinamide adenine dinucleotide  (cytosol)
   Genes: unknown gene and (ECP02994831_RS22735 or ECP02994831_RS13700 or ECP02994831_RS08935)

87. 3-hydroxyacyl-CoA dehydratase (3-hydroxydecanoyl-CoA) (ECOAH4), EC 4.2.1.17
   (S)-3-Hydroxydecanoyl-CoA <-> trans-Dec-2-enoyl-CoA + Water  (cytosol)
   Genes: ECP02994831_RS22735 or ECP02994831_RS13700

88. 3-hydroxyacyl-CoA dehydrogenase (3-oxododecanoyl-CoA) (HACD5), EC 1.1.1.35
   3-Oxododecanoyl-CoA + proton + Nicotinamide adenine dinucleotide - reduced <-> (S)-3-Hydroxydodecanoyl-CoA + Nicotinamide adenine dinucleotide  (cytosol)
   Genes: unknown gene and (ECP02994831_RS22735 or ECP02994831_RS13700 or ECP02994831_RS08935)

89. 3-hydroxyacyl-CoA dehydratase (3-hydroxydodecanoyl-CoA) (ECOAH5), EC 4.2.1.17
   (S)-3-Hydroxydodecanoyl-CoA <-> trans-Dodec-2-enoyl-CoA + Water  (cytosol)
   Genes: ECP02994831_RS22735 or ECP02994831_RS13700

90. 3-hydroxyacyl-CoA dehydrogenase (3-oxotetradecanoyl-CoA) (HACD6), EC 1.1.1.35
   3-Oxotetradecanoyl-CoA + proton + Nicotinamide adenine dinucleotide - reduced <-> (S)-3-Hydroxytetradecanoyl-CoA + Nicotinamide adenine dinucleotide  (cytosol)
   Genes: unknown gene and (ECP02994831_RS08935 or ECP02994831_RS22735 or ECP02994831_RS13700)

91. 3-hydroxyacyl-CoA dehydratase (3-hydroxytetradecanoyl-CoA) (ECOAH6), EC 4.2.1.17
   (S)-3-Hydroxytetradecanoyl-CoA <-> Water + trans-Tetradec-2-enoyl-CoA  (cytosol)
   Genes: ECP02994831_RS13700 or ECP02994831_RS22735

92. 3-hydroxyacyl-CoA dehydrogenase (3-oxohexadecanoyl-CoA) (HACD7), EC 1.1.1.35
   3-oxopalmitoyl-CoA(4-) + proton + Nicotinamide adenine dinucleotide - reduced <-> (S)-3-Hydroxyhexadecanoyl-CoA + Nicotinamide adenine dinucleotide  (cytosol)
   Genes: (ECP02994831_RS13700 or ECP02994831_RS22735 or ECP02994831_RS08935) and unknown gene

93. 3-hydroxyacyl-CoA dehydratase (3-hydroxyhexadecanoyl-CoA) (ECOAH7), EC 4.2.1.17
   (S)-3-Hydroxyhexadecanoyl-CoA <-> Water + trans-Hexadec-2-enoyl-CoA  (cytosol)
   Genes: ECP02994831_RS22735 or ECP02994831_RS13700

94. 3-hydroxyadipyl-CoA dehydrogenase (NADH) (HADPCOADH3), EC 1.1.1.35
   (3S)-3-Hydroxyadipyl-CoA + Nicotinamide adenine dinucleotide -> proton + Nicotinamide adenine dinucleotide - reduced + 3-Oxoadipyl-CoA  (cytosol)
   Genes: (ECP02994831_RS13700 or ECP02994831_RS22735 or ECP02994831_RS08935) and unknown gene

95. beta-ketoacyl-ACP synthase (KAS14), EC 2.3.1.41
   Acetyl-ACP + proton + Malonyl-[acyl-carrier protein] -> acyl carrier protein + Acetoacetyl-ACP + Carbon dioxide  (cytosol)
   Genes: (ECP02994831_RS07040 and ECP02994831_RS07020) or ECP02994831_RS13615

96. 3-oxoacyl-[acyl-carrier-protein] reductase (n-C4:0) (3OAR40), EC 1.1.1.100
   Acetoacetyl-ACP + proton + Nicotinamide adenine dinucleotide phosphate - reduced <-> (3R)-3-Hydroxyacyl-[acyl-carrier protein] + Nicotinamide adenine dinucleotide phosphate  (cytosol)
   Genes: ECP02994831_RS07030

97. 3-hydroxyacyl-[acyl-carrier-protein] dehydratase (n-C4:0) (3HAD40), EC 4.2.1.59
   (3R)-3-Hydroxyacyl-[acyl-carrier protein] -> But-2-enoyl-[acyl-carrier protein] + Water  (cytosol)

98. enoyl-[acyl-carrier-protein] reductase (NADH) (n-C4:0) (EAR40x), EC 1.3.1.9
   But-2-enoyl-[acyl-carrier protein] + proton + Nicotinamide adenine dinucleotide - reduced -> Butyryl-ACP (n-C4:0ACP) + Nicotinamide adenine dinucleotide  (cytosol)
   Genes: ECP02994831_RS08065

99. 3-oxoacyl-[acyl-carrier-protein] synthase (n-C6:0) (3OAS60), EC 2.3.1.41
   Butyryl-ACP (n-C4:0ACP) + proton + Malonyl-[acyl-carrier protein] -> 3-Oxohexanoyl-[acyl-carrier protein] + acyl carrier protein + Carbon dioxide  (cytosol)
   Genes: (ECP02994831_RS07020 and ECP02994831_RS07040) or ECP02994831_RS13615

100. 3-oxoacyl-[acyl-carrier-protein] reductase (n-C6:0) (3OAR60), EC 1.1.1.100
   3-Oxohexanoyl-[acyl-carrier protein] + proton + Nicotinamide adenine dinucleotide phosphate - reduced <-> (R)-3-Hydroxyhexanoyl-[acyl-carrier protein] + Nicotinamide adenine dinucleotide phosphate  (cytosol)
   Genes: ECP02994831_RS07030

101. 3-hydroxyacyl-[acyl-carrier-protein] dehydratase (n-C6:0) (3HAD60), EC 4.2.1.59
   (R)-3-Hydroxyhexanoyl-[acyl-carrier protein] -> Water + trans-Hex-2-enoyl-[acyl-carrier protein]  (cytosol)

102. enoyl-[acyl-carrier-protein] reductase (NADH) (n-C6:0) (EAR60x), EC 1.3.1.9
   proton + Nicotinamide adenine dinucleotide - reduced + trans-Hex-2-enoyl-[acyl-carrier protein] -> Hexanoyl-ACP (n-C6:0ACP) + Nicotinamide adenine dinucleotide  (cytosol)
   Genes: ECP02994831_RS08065

103. 3-oxoacyl-[acyl-carrier-protein] synthase (n-C8:0) (3OAS80), EC 2.3.1.41
   proton + Hexanoyl-ACP (n-C6:0ACP) + Malonyl-[acyl-carrier protein] -> 3-Oxooctanoyl-[acyl-carrier protein] + acyl carrier protein + Carbon dioxide  (cytosol)
   Genes: (ECP02994831_RS07040 and ECP02994831_RS07020) or ECP02994831_RS13615

104. 3-oxoacyl-[acyl-carrier-protein] reductase (n-C8:0) (3OAR80), EC 1.1.1.100
   3-Oxooctanoyl-[acyl-carrier protein] + proton + Nicotinamide adenine dinucleotide phosphate - reduced <-> (R)-3-Hydroxyoctanoyl-[acyl-carrier protein] + Nicotinamide adenine dinucleotide phosphate  (cytosol)
   Genes: ECP02994831_RS07030

105. 3-hydroxyacyl-[acyl-carrier-protein] dehydratase (n-C8:0) (3HAD80), EC 4.2.1.59
   (R)-3-Hydroxyoctanoyl-[acyl-carrier protein] -> Water + trans-Oct-2-enoyl-[acyl-carrier protein]  (cytosol)

106. enoyl-[acyl-carrier-protein] reductase (NADH) (n-C8:0) (EAR80x), EC 1.3.1.9
   proton + Nicotinamide adenine dinucleotide - reduced + trans-Oct-2-enoyl-[acyl-carrier protein] -> Nicotinamide adenine dinucleotide + Octanoyl-ACP (n-C8:0ACP)  (cytosol)
   Genes: ECP02994831_RS08065

107. 3-oxoacyl-[acyl-carrier-protein] synthase (n-C10:0) (3OAS100), EC 2.3.1.41
   proton + Malonyl-[acyl-carrier protein] + Octanoyl-ACP (n-C8:0ACP) -> 3-Oxodecanoyl-[acyl-carrier protein] + acyl carrier protein + Carbon dioxide  (cytosol)
   Genes: (ECP02994831_RS07020 and ECP02994831_RS07040) or ECP02994831_RS13615

108. 3-oxoacyl-[acyl-carrier-protein] reductase (n-C10:0) (3OAR100), EC 1.1.1.100
   3-Oxodecanoyl-[acyl-carrier protein] + proton + Nicotinamide adenine dinucleotide phosphate - reduced <-> (R)-3-Hydroxydecanoyl-[acyl-carrier protein] + Nicotinamide adenine dinucleotide phosphate  (cytosol)
   Genes: ECP02994831_RS07030

109. 3-hydroxyacyl-[acyl-carrier-protein] dehydratase (n-C10:0) (3HAD100), EC 4.2.1.59
   (R)-3-Hydroxydecanoyl-[acyl-carrier protein] -> Water + trans-Dec-2-enoyl-[acyl-carrier protein]  (cytosol)

110. enoyl-[acyl-carrier-protein] reductase (NADH) (n-C10:0) (EAR100x), EC 1.3.1.9
   proton + Nicotinamide adenine dinucleotide - reduced + trans-Dec-2-enoyl-[acyl-carrier protein] -> Decanoyl-ACP (n-C10:0ACP) + Nicotinamide adenine dinucleotide  (cytosol)
   Genes: ECP02994831_RS08065

111. 3-oxoacyl-[acyl-carrier-protein] synthase (n-C12:0) (3OAS120), EC 2.3.1.41
   Decanoyl-ACP (n-C10:0ACP) + proton + Malonyl-[acyl-carrier protein] -> 3-Oxododecanoyl-[acyl-carrier protein] + acyl carrier protein + Carbon dioxide  (cytosol)
   Genes: (ECP02994831_RS07040 and ECP02994831_RS07020) or ECP02994831_RS13615

112. 3-oxoacyl-[acyl-carrier-protein] reductase (n-C12:0) (3OAR120), EC 1.1.1.100
   3-Oxododecanoyl-[acyl-carrier protein] + proton + Nicotinamide adenine dinucleotide phosphate - reduced <-> (R)-3-Hydroxydodecanoyl-[acyl-carrier protein] + Nicotinamide adenine dinucleotide phosphate  (cytosol)
   Genes: ECP02994831_RS07030

113. 3-hydroxyacyl-[acyl-carrier-protein] dehydratase (n-C12:0) (3HAD120), EC 4.2.1.59
   (R)-3-Hydroxydodecanoyl-[acyl-carrier protein] -> Water + trans-Dodec-2-enoyl-[acyl-carrier protein]  (cytosol)

114. enoyl-[acyl-carrier-protein] reductase (NADH) (n-C12:0) (EAR120x), EC 1.3.1.9
   proton + Nicotinamide adenine dinucleotide - reduced + trans-Dodec-2-enoyl-[acyl-carrier protein] -> Dodecanoyl-ACP (n-C12:0ACP) + Nicotinamide adenine dinucleotide  (cytosol)
   Genes: ECP02994831_RS08065

115. 3-oxoacyl-[acyl-carrier-protein] synthase (n-C14:0) (3OAS140), EC 2.3.1.41
   Dodecanoyl-ACP (n-C12:0ACP) + proton + Malonyl-[acyl-carrier protein] -> 3-Oxotetradecanoyl-[acyl-carrier protein] + acyl carrier protein + Carbon dioxide  (cytosol)
   Genes: (ECP02994831_RS07040 and ECP02994831_RS07020) or ECP02994831_RS13615

116. 3-oxoacyl-[acyl-carrier-protein] reductase (n-C14:0) (3OAR140), EC 1.1.1.100
   3-Oxotetradecanoyl-[acyl-carrier protein] + proton + Nicotinamide adenine dinucleotide phosphate - reduced <-> (R)-3-Hydroxytetradecanoyl-[acyl-carrier protein] + Nicotinamide adenine dinucleotide phosphate  (cytosol)
   Genes: ECP02994831_RS07030

117. 3-hydroxyacyl-[acyl-carrier-protein] dehydratase (n-C14:0) (3HAD140), EC 4.2.1.59
   (R)-3-Hydroxytetradecanoyl-[acyl-carrier protein] -> Water + trans-Tetradec-2-enoyl-[acyl-carrier protein]  (cytosol)

118. enoyl-[acyl-carrier-protein] reductase (NADH) (n-C14:0) (EAR140x), EC 1.3.1.9
   proton + Nicotinamide adenine dinucleotide - reduced + trans-Tetradec-2-enoyl-[acyl-carrier protein] -> Myristoyl-ACP (n-C14:0ACP) + Nicotinamide adenine dinucleotide  (cytosol)
   Genes: ECP02994831_RS08065

119. 3-oxoacyl-[acyl-carrier-protein] synthase (n-C16:0) (3OAS160), EC 2.3.1.41
   proton + Malonyl-[acyl-carrier protein] + Myristoyl-ACP (n-C14:0ACP) -> 3-Oxohexadecanoyl-[acyl-carrier protein] + acyl carrier protein + Carbon dioxide  (cytosol)
   Genes: (ECP02994831_RS07020 and ECP02994831_RS07040) or ECP02994831_RS13615

120. 3-oxoacyl-[acyl-carrier-protein] reductase (n-C16:0) (3OAR160), EC 1.1.1.100
   3-Oxohexadecanoyl-[acyl-carrier protein] + proton + Nicotinamide adenine dinucleotide phosphate - reduced <-> R-3-hydroxypalmitoyl-[acyl-carrier protein] + Nicotinamide adenine dinucleotide phosphate  (cytosol)
   Genes: ECP02994831_RS07030

121. 3-hydroxyacyl-[acyl-carrier-protein] dehydratase (n-C16:0) (3HAD160), EC 4.2.1.59
   R-3-hydroxypalmitoyl-[acyl-carrier protein] -> Water + trans-Hexadec-2-enoyl-[acyl-carrier protein]  (cytosol)

122. enoyl-[acyl-carrier-protein] reductase (NADH) (n-C16:0) (EAR160x), EC 1.3.1.9
   proton + Nicotinamide adenine dinucleotide - reduced + trans-Hexadec-2-enoyl-[acyl-carrier protein] -> Nicotinamide adenine dinucleotide + Palmitoyl-ACP (n-C16:0ACP)  (cytosol)
   Genes: ECP02994831_RS08065

123. 3-oxoacyl-[acyl-carrier-protein] synthase (n-C18:0) (3OAS180), EC 2.3.1.41
   proton + Malonyl-[acyl-carrier protein] + Palmitoyl-ACP (n-C16:0ACP) -> 3-Oxooctadecanoyl-[acyl-carrier protein] + acyl carrier protein + Carbon dioxide  (cytosol)
   Genes: ECP02994831_RS07040 and ECP02994831_RS07020

124. 3-oxoacyl-[acyl-carrier-protein] reductase (n-C18:0) (3OAR180), EC 1.1.1.100
   3-Oxooctadecanoyl-[acyl-carrier protein] + proton + Nicotinamide adenine dinucleotide phosphate - reduced <-> (R)-3-Hydroxyoctadecanoyl-[acyl-carrier protein] + Nicotinamide adenine dinucleotide phosphate  (cytosol)
   Genes: ECP02994831_RS07030

125. 3-hydroxyacyl-[acyl-carrier-protein] dehydratase (n-C18:0) (3HAD180), EC 4.2.1.59
   (R)-3-Hydroxyoctadecanoyl-[acyl-carrier protein] -> Water + trans-octadec-2-enoyl-[acyl-carrier protein]  (cytosol)

126. enoyl-[acyl-carrier-protein] reductase (NADH) (n-C18:0) (EAR180x), EC 1.3.1.9
   proton + Nicotinamide adenine dinucleotide - reduced + trans-octadec-2-enoyl-[acyl-carrier protein] -> Nicotinamide adenine dinucleotide + Octadecanoyl-ACP (n-C18:0ACP)  (cytosol)
   Genes: ECP02994831_RS08065

Genes: ECP02994831_RS07030, ECP02994831_RS07020, ECP02994831_RS07040, ECP02994831_RS13615, ECP02994831_RS08065, ECP02994831_RS22735, ECP02994831_RS13700, ECP02994831_RS10570, ECP02994831_RS08935